One subsystem of EMBL GEMs Mycobacterium rhodesiae JS60, a genome-scale metabolic model of Mycobacterium rhodesiae JS60: 88 reactions and 107 genes.
The model file names no subsystems; reactions are grouped by the subsystem or pathway that their identifiers have in BiGG, VMH, KEGG or MetaCyc, so a group may be only a fragment of its pathway.

reaction | equation | compartment | EC | gene rule | PMID
S-Propane-1,2-diol facilitated transport | (S)-Propane-1,2-diol [extracellular space] ⇌ (S)-Propane-1,2-diol [cytosol] | several | - | WP_005141614.1 | -
Lacaldehyde reductase (S-propane-1,2-diol forming) | H+ + L-Lactaldehyde + NADH ⇌ (S)-Propane-1,2-diol + NAD+ | cytosol | 1.1.1.77 | - | -
2hh24dd hydratase | H2O + 2-Hydroxyhepta-2-4-dienedioate → 2,4-Dihydroxyhept-2-enedioate | cytosol | - | WP_005138978.1 or WP_005147716.1 | -
2,4-dihydroxyhept-2-ene-1,7-dioic acid aldolase | 2,4-Dihydroxyhept-2-enedioate → Pyruvate + Succinic semialdehyde | cytosol | 4.1.2.52 | WP_005140856.1 | -
Methylisocitrate lyase | Methylisocitrate ⇌ Pyruvate + Succinate | cytosol | 4.1.3.30 | WP_005142721.1 | -
3-hydroxycinnamate hydroxylase | 3-hydroxycinnamic acid + H+ + NADH + O2 → 2,3-dihydroxicinnamic acid + H2O + NAD+ | cytosol | 1.14.13.127 | WP_005145497.1 | -
2,3-dihydroxycinnamate 1,2-dioxygenase | 2,3-dihydroxicinnamic acid + O2 → H+ + 2-hydroxy-6-ketononatrienedioate | cytosol | 1.13.11.16 | WP_081479083.1 | -
2-hydroxy-6-ketononotrienedioate hydrolase | H2O + 2-hydroxy-6-ketononatrienedioate → Fumarate + H+ + 2-Oxopent-4-enoate | cytosol | 3.7.1.14 | WP_005138912.1 | -
2-oxopent-4-enoate hydratase | H2O + 2-Oxopent-4-enoate → 4-Hydroxy-2-oxopentanoate | cytosol | 4.2.1.80 | WP_005138978.1 or WP_005141165.1 or WP_005141511.1 | -
4-hydroxy-2-oxopentanoate aldolase | 4-Hydroxy-2-oxopentanoate → Acetaldehyde + Pyruvate | cytosol | 4.1.3.39 | WP_005138980.1 or WP_005141514.1 | -
Aldehyde dehydrogenase (acetaldehyde, NAD) | Acetaldehyde + H2O + NAD+ → Acetate + 2 H+ + NADH | cytosol | 1.2.1.5 | WP_005140069.1 or WP_005140793.1 or WP_005140829.1 or WP_005141082.1 or WP_005141490.1 or WP_005142884.1 or WP_005148863.1 or (WP_005139108.1 and WP_005140356.1) | -
Aldehyde dehydrogenase (acetaldehyde, NADP) | Acetaldehyde + H2O + NADP+ → Acetate + 2 H+ + NADPH | cytosol | 1.2.1.5 | WP_005140069.1 | -
3-(3-hydroxy-phenyl)propionate hydroxylase | 3-(3-hydroxy-phenyl)propionate + H+ + NADH + O2 → 3-(2,3-Dihydroxyphenyl)propanoate + H2O + NAD+ | cytosol | 1.14.13.127 | WP_005145497.1 | -
2,3-dihydroxypheylpropionate 1,2-dioxygenase | 3-(2,3-Dihydroxyphenyl)propanoate + O2 → H+ + 2-Hydroxy-6-oxonona-2,4-diene-1,9-dioate | cytosol | 1.13.11.16 | WP_081479083.1 | -
2-hydroxy-6-ketonona-2,4-dienedioic acid hydrolase | H2O + 2-Hydroxy-6-oxonona-2,4-diene-1,9-dioate → H+ + 2-Oxopent-4-enoate + Succinate | cytosol | 3.7.1.14 | WP_005138912.1 | -
5-dehydro-D-gluconate reductase | 5-Dehydro-D-gluconate + H+ + NADPH ⇌ D-Gluconate + NADP+ | cytosol | 1.1.1.69 | WP_005140687.1 or WP_005143703.1 | -
Gluconokinase | ATP + D-Gluconate → 6-Phospho-D-gluconate + ADP + H+ | cytosol | 2.7.1.12 | WP_036422963.1 | -
N-acetylglucosamine-6-phosphate deacetylase | N-Acetyl-D-glucosamine 6-phosphate + H2O → Acetate + D-Glucosamine 6-phosphate | cytosol | 3.5.1.25 | WP_005142078.1 or WP_005144645.1 | -
Glucosamine-6-phosphate deaminase | D-Glucosamine 6-phosphate + H2O → D-Fructose 6-phosphate + Ammonium | cytosol | 3.5.99.6 | WP_005142077.1 | -
Mannose-6-phosphate isomerase | D-Mannose 6-phosphate ⇌ D-Fructose 6-phosphate | cytosol | 5.3.1.8 | WP_005140449.1 | -
Alcohol dehydrogenase (methanol) | Methanol + NAD+ ⇌ Formaldehyde + H+ + NADH | cytosol | 1.1.1.244 | - | -
Alcohol dehydrogenase (glycerol) | D-Glyceraldehyde + H+ + NADH ⇌ Glycerol + NAD+ | cytosol | 1.1.1.72 | WP_005141101.1 or WP_005146036.1 or WP_036420931.1 | -
Glycerol kinase | ATP + Glycerol → ADP + Glycerol 3-phosphate + H+ | cytosol | 2.7.1.30 | WP_005138542.1 | -
Alcohol dehydrogenase (butanol) | NAD+ + Butanol ⇌ Butanal + H+ + NADH | cytosol | 1.1.1, 1.1.1.- | WP_005148491.1 | -
Aldehyde dehydrogenase (butanal, NAD) | Butanal + H2O + NAD+ → Butyrate (n-C4:0) + 2 H+ + NADH | cytosol | - | WP_005140793.1 | -
Acetyl-CoA:butyrate-CoA transferase | Acetyl-CoA + Butyrate (n-C4:0) → Acetate + Butanoyl-CoA | cytosol | 2.8.3.8 | WP_005138940.1 and WP_081479004.1 | -
Aldehyde dehydrogenase (phenylacetaldehyde, NAD) | H2O + NAD+ + Phenylacetaldehyde ⇌ 2 H+ + NADH + Phenylacetic acid | cytosol | 1.2.1.5 | WP_005140508.1 or WP_005148947.1 | -
Phenylacetate-CoA ligase | ATP + CoA + Phenylacetic acid → AMP + Phenylacetyl-CoA + Diphosphate | cytosol | 6.2.1.30 | WP_005143572.1 | -
Ring 1,2-phenylacetyl-CoA epoxidase (NADPH) | H+ + NADPH + O2 + Phenylacetyl-CoA → H2O + NADP+ + Ring 1,2-epoxyphenylacetyl-CoA | cytosol | - | - | -
Ring 1,2-epoxyphenylacetyl-CoA isomerase (oxepin-CoA forming) | Ring 1,2-epoxyphenylacetyl-CoA ⇌ 2-oxepin-2(3H)-ylideneacetyl-CoA | cytosol | - | WP_085976040.1 | -
Oxepin-CoA hydrolase/ 3-oxo-5,6-dehydrosuberyl-CoA semialdehyde dehydrogenase (NADP+) | 2-oxepin-2(3H)-ylideneacetyl-CoA + 2 H2O + NADP+ → 3-oxo-5,6-dehydrosuberyl-CoA + 2 H+ + NADPH | cytosol | - | WP_005141193.1 or WP_005142683.1 | -
3-oxo-5,6-dehydrosuberyl-CoA thiolase | 3-oxo-5,6-dehydrosuberyl-CoA + CoA → 2,3-dehydroadipyl-CoA + Acetyl-CoA | cytosol | 2.3.1.223 | WP_005140802.1 and WP_085976040.1 | -
2,3-dehydroadipyl-CoA hydratase | 2,3-dehydroadipyl-CoA + H2O ⇌ (3S)-3-Hydroxyadipyl-CoA | cytosol | 4.2.1.17 | WP_005140757.1 | -
3-hydroxyadipyl-CoA dehydrogenase (NAD+) | (3S)-3-Hydroxyadipyl-CoA + NAD+ ⇌ H+ + NADH + 3-Oxoadipyl-CoA | cytosol | 1.1.1.35 | - | -
Acetyl-CoA:hexanoate-CoA transferase | Acetyl-CoA + Hexanoate (n-C6:0) → Acetate + Hexanoyl-CoA (n-C6:0CoA) | cytosol | 2.8.3.8 | WP_005138940.1 and WP_081479004.1 | -
Aldehyde dehydrogenase (propanal, NADP) | H2O + NADP+ + Propanal → 2 H+ + NADPH + Propionate (n-C3:0) | cytosol | - | WP_005140069.1 | -
Acetate-CoA ligase (ADP-forming) | ATP + CoA + Propionate (n-C3:0) → ADP + Phosphate + Propanoyl-CoA | cytosol | 6.2.1.13 | WP_005141143.1 | -
2-methylcitrate synthase | H2O + Oxaloacetate + Propanoyl-CoA → 2-Methylcitrate + CoA + H+ | cytosol | 2.3.3.5 | - | -
2-methylcitrate dehydratase | 2-Methylcitrate → Cis-2-Methylaconitate + H2O | cytosol | 4.2.1.79 | - | -
2-methylisocitrate dehydratase | Cis-2-Methylaconitate + H2O ⇌ Methylisocitrate | cytosol | 4.2.1.99 | WP_005148641.1 | -
L-arabinose isomerase | L-Arabinose ⇌ L-Ribulose | cytosol | 5.3.1.4 | - | -
L-ribulokinase (L-ribulose) | ATP + L-Ribulose → ADP + H+ + L-Ribulose 5-phosphate | cytosol | 2.7.1.16 | - | -
L-ribulose-phosphate 4-epimerase | L-Ribulose 5-phosphate ⇌ D-Xylulose 5-phosphate | cytosol | 5.1.3.4 | WP_005141256.1 | -
Arginine deiminase | L-Arginine + H2O → L-Citrulline + Ammonium | cytosol | 3.5.3.6 | WP_005143837.1 or WP_005143843.1 or WP_081478962.1 | -
3,5-cyclic-nucleotide phosphodiesterase | H2O + Cyclic diguanosine monophosphate → H+ + 5-Phosphoguanylyl(3->5)guanosine | cytosol | - | WP_005139076.1 or WP_005142229.1 or WP_005143162.1 or WP_005143446.1 or WP_005145419.1 or WP_005148212.1 | -
Fructose-1-phosphate kinase | ATP + D-Fructose 1-phosphate → ADP + D-Fructose 1,6-bisphosphate + H+ | cytosol | 2.7.1.56 | WP_005142528.1 | -
Glucarate dehydratase | D-Glucarate → 5-Dehydro-4-deoxy-D-glucarate + H2O | cytosol | 4.2.1.40 | WP_005148858.1 | -
5-dehydro-4-deoxyglucarate aldolase | 5-Dehydro-4-deoxy-D-glucarate → 2-Hydroxy-3-oxopropanoate + Pyruvate | cytosol | 4.1.2.20 | WP_005140856.1 or WP_005146873.1 | -
Hydroxypyruvate isomerase | Hydroxypyruvate ⇌ 2-Hydroxy-3-oxopropanoate | cytosol | 5.3.1.22 | WP_005145085.1 | -
Tartronate semialdehyde reductase | 2-Hydroxy-3-oxopropanoate + H+ + NADH ⇌ (R)-Glycerate + NAD+ | cytosol | 1.1.1.60 | WP_005145592.1 or WP_005146012.1 | -
Hydroxypyruvate reductase (NADH) | H+ + Hydroxypyruvate + NADH → (R)-Glycerate + NAD+ | cytosol | 1.1.1.81 | WP_005142997.1 | -
Ketoinositol reductase | Myo-Inositol + NADP+ ⇌ H+ + NADPH + 2-Inosose | cytosol | - | WP_005145063.1 or WP_005146573.1 | -
B-galactosidase | H2O + Lactose → D-Galactose + D-Glucose | periplasm | 3.2.1.23 | - | -
Lactaldehyde dehydrogenase | H2O + L-Lactaldehyde + NAD+ → 2 H+ + L-Lactate + NADH | cytosol | 1.2.1.22 | WP_005140069.1 or WP_005140793.1 or WP_005140829.1 or WP_005141101.1 or WP_005148491.1 | -
Methylmalonyl-CoA mutase | Succinyl-CoA → (R)-Methylmalonyl-CoA | cytosol | 5.4.99.2 | (WP_005145666.1 and WP_005145667.1) or (WP_005146373.1 and WP_081479109.1) | -
Methylmalonyl-CoA epimerase | (R)-Methylmalonyl-CoA ⇌ (S)-Methylmalonyl-CoA | cytosol | 5.1.99.1 | WP_005139448.1 or WP_036425370.1 | -
Phosphoglycolate phosphatase | 2-Phosphoglycolate + H2O → Glycolate + Phosphate | cytosol | 3.1.3.18 | WP_005140540.1 or WP_005142469.1 or WP_050950405.1 or WP_085976078.1 | -
Glycolate oxidase | Glycolate + Ubiquinone-8 → Glyoxylate + Ubiquinol-8 | cytosol | - | WP_085976115.1 | -
Glycolate oxidase | Glycolate + Menaquinone 8 → Glyoxylate + Menaquinol 8 | cytosol | - | WP_085976115.1 | -
Glycolate oxidase | 2-Demethylmenaquinone 8 + Glycolate → 2-Demethylmenaquinol 8 + Glyoxylate | cytosol | - | WP_085976115.1 | -
Phosphoglucomutase | D-Glucose 1-phosphate ⇌ D-Glucose 6-phosphate | cytosol | 5.4.2.5 | WP_005140096.1 or WP_005141238.1 or WP_036421912.1 | -
Alpha,alpha-trehalose-phosphate synthase (UDP-forming) | D-Glucose 6-phosphate + UDPglucose → H+ + Alpha,alpha'-Trehalose 6-phosphate + UDP | cytosol | 2.4.1.15 | WP_005139049.1 | -
Trehalose-6-phosphate hydrolase | H2O + Alpha,alpha'-Trehalose 6-phosphate → D-Glucose 6-phosphate + D-Glucose | cytosol | 3.2.1.93 | WP_005149252.1 | -
Xylose isomerase | D-Glucose ⇌ D-Fructose | cytosol | 5.3.1.5 | - | -
Hexokinase (D-fructose:ATP) | ATP + D-Fructose → ADP + D-Fructose 6-phosphate + H+ | cytosol | 2.7.1.4 | - | -
Trehalose-phosphatase | H2O + Alpha,alpha'-Trehalose 6-phosphate → Phosphate + Trehalose | cytosol | 3.1.3.12 | WP_005138897.1 or (WP_005138897.1 and WP_005145423.1) | -
Maltose trehalose isomerase | Trehalose ⇌ Maltose | cytosol | 5.4.99.16 | WP_005142432.1 or WP_005142433.1 | -
Amylomaltase (maltotriose) | Maltose + Maltotriose → D-Glucose + Maltotetraose | cytosol | 2.4.1.25 | WP_036424876.1 | -
Amylomaltase (maltotetraose) | Maltose + Maltotetraose → D-Glucose + Maltopentaose | cytosol | 2.4.1.25 | WP_036424876.1 | -
Amylomaltase (maltopentaose) | Maltose + Maltopentaose → D-Glucose + Maltohexaose | cytosol | 2.4.1.25 | WP_036424876.1 | -
Amylomaltase (maltohexaose) | Maltose + Maltohexaose → D-Glucose + Maltoheptaose | cytosol | 2.4.1.25 | WP_036424876.1 | -
Maltodextrin glucosidase (maltopentaose) | H2O + Maltopentaose → D-Glucose + Maltotetraose | cytosol | 3.2.1.74 | - | -
Maltodextrin glucosidase (maltotetraose) | H2O + Maltotetraose → D-Glucose + Maltotriose | cytosol | - | WP_005148008.1 | -
Maltodextrin glucosidase (maltotriose) | H2O + Maltotriose → D-Glucose + Maltose | cytosol | 3.2.1.20 | WP_005148008.1 | -
Phosphomannomutase | D-Mannose 1-phosphate ⇌ D-Mannose 6-phosphate | cytosol | 5.4.2.8 | WP_005140080.1 or WP_005140296.1 or WP_005140445.1 | -
Mannose 6-phosphate phosphatase | H2O + D-Mannose 6-phosphate → D-Mannose + Phosphate | cytosol | - | WP_005148272.1 | -
Hexokinase (D-mannose:ATP) | ATP + D-Mannose → ADP + H+ + D-Mannose 6-phosphate | cytosol | 2.7.1.7 | - | -
Phosphopentomutase | Alpha-D-Ribose 1-phosphate ⇌ Alpha-D-Ribose 5-phosphate | cytosol | 5.4.2, 5.4.2.2, 5.4.2.7 | WP_005143172.1 | -
Phosphopentomutase 2 (deoxyribose) | 2-Deoxy-D-ribose 1-phosphate ⇌ 2-Deoxy-D-ribose 5-phosphate | cytosol | 5.4.2.7 | WP_005143172.1 | -
Deoxyribose-phosphate aldolase | 2-Deoxy-D-ribose 5-phosphate → Acetaldehyde + Glyceraldehyde 3-phosphate | cytosol | 4.1.2.4 | WP_005143345.1 | -
Ribokinase | ATP + D-Ribose → ADP + H+ + Alpha-D-Ribose 5-phosphate | cytosol | 2.7.1.15 | WP_036423108.1 | -
Taurine dioxygenase | 2-Oxoglutarate + O2 + Taurine → Aminoacetaldehyde + CO2 + H+ + Sulfite + Succinate | cytosol | 1.14.11.17 | WP_005140516.1 or WP_005147541.1 | -
UDPglucose 4-epimerase | UDPglucose ⇌ UDPgalactose | cytosol | 5.1.3.2 | WP_005138724.1 or WP_005140303.1 or WP_005140403.1 or WP_005141556.1 or WP_005143387.1 or WP_005143437.1 or WP_005145515.1 or WP_005146495.1 or WP_036423916.1 | -
3-methyl-2-oxopentanoate dehydrogenase (ferredoxin) | (S)-3-Methyl-2-oxopentanoate + CoA + Ferredoxin (oxidized form 4:2) ⇌ CO2 + H+ + 2-Methylbutanoyl-CoA + Ferredoxin (reduced form 4:2) | cytosol | - | - | -
Xylose isomerase | D-Xylose ⇌ D-Xylulose | cytosol | 5.3.1.5 | - | -
Xylulokinase | ATP + D-Xylulose → ADP + H+ + D-Xylulose 5-phosphate | cytosol | 2.7.1.17 | WP_005146528.1 | -
Formyl-CoA Transferase | Formyl-CoA + Oxalate ⇌ Formate + Oxalyl-CoA | cytosol | 2.8.3.16 | WP_005141822.1 | -
Oxalyl-CoA decarboxylase | H+ + Oxalyl-CoA → CO2 + Formyl-CoA | cytosol | 4.1.1.8 | WP_005141821.1 | -

Subsystem: Alternate Carbon Metabolism